One subsystem of Generated by homology with MetaCyc database (JunGeng/Microbiota-D3), a genome-scale metabolic model of Eggerthella lenta DSM 2243: 5 reactions and 4 genes.

1. phosphoglucosamine mutase, EC 5.4.2.10
   D-Glucosamine phosphate <-> alpha-D-glucosamine 1-phosphate  (system)
   Genes: glmM
   Rhea 23427; KEGG R02060

2. glucosamine-1-phosphate N-acetyltransferase;glucosamine-1-phosphate acetyltransferase, EC 2.3.1.157
   acetyl-CoA + alpha-D-glucosamine 1-phosphate -> CoA + N-acetyl-alpha-D-glucosamine 1-phosphate + H+  (system)
   Genes: WP_015761401.1
   Rhea 13726; KEGG R05332

3. UDP-N-acetylglucosamine pyrophosphorylase;N-acetylglucosamine-1-phosphate uridylyltransferase;N-acetylglucosamine-1-phosphate uridyltransferase;UDP-N-acetylglucosamine diphosphorylase, EC 2.7.7.23
   N-acetyl-alpha-D-glucosamine 1-phosphate + H+ + UTP -> diphosphate + UDP-N-acetyl-alpha-D-glucosamine  (system)
   Genes: WP_015761401.1
   Rhea 13510; KEGG R00416

4. UDP-N-acetylglucosamine 1-carboxyvinyltransferase;UDP-N-acetylglucosamine enolpyruvyl transferase, EC 2.5.1.7
   phosphoenolpyruvate + UDP-N-acetyl-alpha-D-glucosamine -> phosphate + UDP-N-acetyl-alpha-D-glucosamine-enolpyruvate  (system)
   Genes: WP_009304763.1
   Rhea 18682; KEGG R00660

5. UDP-N-acetylenolpyruvylglucosamine reductase;UDP-N-acetylenolpyruvoylglucosamine reductase, EC 1.3.1.98
   NADPH + H+ + UDP-N-acetyl-alpha-D-glucosamine-enolpyruvate -> NADP+ + UDP-N-acetyl-alpha-D-muramate  (system)
   Genes: murB or murB
   Rhea 12250; KEGG R03192

Genes: glmM, WP_015761401.1, murB, WP_009304763.1

Subsystem: anhydromuropeptides recycling I